# Cardiolipin Biosynthesis CL(15:0/17:0/20:0/22:0) (SMP0279363)

Organism: Mus musculus
Category: Metabolite Pathway / Metabolic

## Reactions among these elements
1. Dihydroxyacetone phosphate + NADH => Glycerol 3-phosphate + NAD; catalyst: Glycerol-3-phosphate dehydrogenase [NAD(+)], cytoplasmic (Gpd1)
2. Pentadecanoyl-CoA + Glycerol 3-phosphate => Coenzyme A + LysoPA(15:0/0:0); catalyst: Glycerol-3-phosphate acyltransferase (Gpam), glycerol-3-phosphate acyltransferase

## Proteins
Glycerol-3-phosphate dehydrogenase [NAD(+)], cytoplasmic (Gpd1, P13707); Glycerol-3-phosphate dehydrogenase [NAD(+)], cytoplasmic (Gpd1, Q5DTS5); 1-Acyl-sn-glycerol-3-phosphate acyltransferase epsilon (Agpat5, Q9D1E8); 1-acyl-sn-glycerol-3-phosphate acyltransferase epsilon (Agpat5, Q8CGN6); Phosphatidate cytidylyltransferase 2 (Cds2, Q99L43); Phosphatidate cytidylyltransferase 2 (Cds2, Q6NSU1); CDP-diacylglycerol--glycerol-3-phosphate 3-phosphatidyltransferase, mitochondrial (Pgs1, Q8BHF7); CDP-diacylglycerol--glycerol-3-phosphate 3-phosphatidyltransferase, mitochondrial (Pgs1, Q8R4R7); Phosphatidylglycerophosphatase and protein-tyrosine phosphatase 1 (Ptpmt1, Q66GT5); Phosphatidylglycerophosphatase and protein-tyrosine phosphatase 1 (Ptpmt1, Q9D622); Glycerol-3-phosphate acyltransferase; Cardiolipin synthase

## Genes in the diagram
Gpam, Crls1

## Metabolites
CDP-DG(20:0/22:0); Coenzyme A; Cytidine monophosphate; Cytidine triphosphate; Dihydroxyacetone phosphate; Glycerol 3-phosphate; Heptadecanoyl-CoA; Hydrogen Ion; LysoPA(15:0/0:0); NAD; NADH; Pentadecanoyl-CoA; PG(16:0/16:0); Phosphate; Pyrophosphate; Water

## Summary
Cardiolipin (CL) is an important component of the inner mitochondrial membrane where it constitutes about 20% of the total lipid composition. It is essential for the optimal function of numerous enzymes that are involved in mitochondrial energy metabolism (Wikipedia). Cardiolipin biosynthesis occurs mainly in the mitochondria, but there also exists an alternative synthesis route for CDP-diacylglycerol that takes place in the endoplasmic reticulum. This second route may supplement this pathway. All membrane-localized enzymes are coloured dark green in the image. First, dihydroxyacetone phosphate (or glycerone phosphate) from glycolysis is used by the cytosolic enzyme glycerol-3-phosphate dehydrogenase [NAD(+)] to synthesize sn-glycerol 3-phosphate. Second, the mitochondrial outer membrane enzyme glycerol-3-phosphate acyltransferase esterifies an acyl-group to the sn-1 position of sn-glycerol 3-phosphate to form 1-acyl-sn-glycerol 3-phosphate (lysophosphatidic acid or LPA). Third, the enzyme 1-acyl-sn-glycerol-3-phosphate acyltransferase converts LPA into phosphatidic acid (PA or 1,2-diacyl-sn-glycerol 3-phosphate) by esterifying an acyl-group to the sn-2 position of the glycerol backbone. PA is then transferred to the inner mitochondrial membrane to continue cardiolipin synthesis. Fourth, magnesium-dependent phosphatidate cytidylyltransferase catalyzes the conversion of PA into CDP-diacylglycerol. Fifth, CDP-diacylglycerol--glycerol-3-phosphate 3-phosphatidyltransferase synthesizes phosphatidylglycerophosphate (PGP). Sixth, phosphatidylglycerophosphatase and protein-tyrosine phosphatase dephosphorylates PGP to form phosphatidylglycerol (PG). Last, cardiolipin synthase catalyzes the synthesis of cardiolipin by transferring a phosphatidyl group from a second CDP-diacylglycerol to PG. It requires a divalent metal cation cofactor.

## References
PMID 3027100, PMID 3755721, PMID 3015943, PMID 1721057, PMID 16682971, PMID 16141072